Reactions with no subsystem in Allomeiothermus silvanus (part 2 of 2)
Subsystem of 52022.0 (lanl/friendlyNets), a genome-scale metabolic model of Allomeiothermus silvanus. It holds 191 reactions and 187 genes.

- H+ + dATP + GMP <=> GDP + dADP in the cytosol. guanylate kinase (GMP:dATP), encoded by MBI5812811.1.
- => RNA transcription in the cytosol. RNA transcription, encoded by (MBI5812752.1 or MBI5812377.1 or MBI5812572.1) and MBI5812393.1 and MBI5812904.1 and (MBI5812752.1 or MBI5812377.1 or MBI5812572.1) and (MBI5813467.1 or MBI5813916.1).
- (R)-3-hydroxy-cis-dodec-5-enoyl-[acyl-carrier protein] <=> trans-3-cis-5-dodecenoyl-[acyl-carrier protein] + H2O in the cytosol. 3-hydroxyacyl-[acyl-carrier-protein] dehydratase (n-C12:1) (EC 4.2.1.61), encoded by MBI5811887.1 or MBI5811682.1.
- NAD + Homoisocitrate <=> Oxaloglutarate + NADH + H+ in the cytosol. (1R,2S)-1-hydroxybutane-1,2,4-tricarboxylate:NAD+ oxidoreductase (decarboxylating) (EC 1.1.1.155, 1.1.1.87), encoded by MBI5812796.1.
- H+ + Oxaloglutarate => CO2 + 2-Oxoadipate in the cytosol. (1R,2S)-1-hydroxybutane-1,2,4-tricarboxylate:NAD+ oxidoreductase (decarboxylating) (EC 1.1.1.87), encoded by MBI5812796.1.
- O2 + 4 H+ + 4 Cytochrome c2+ => 2 H2O + 4 Cytochrome c3+ in the cytosol. Ferrocytochrome-c:oxygen oxidoreductase (EC 1.7.2.1, 1.9.3.1), encoded by MBI5811544.1 or MBI5811543.1 or MBI5811266.1 or MBI5811544.1 or MBI5811267.1 or MBI5811265.1.
- 14-methyl-3-hydroxy-hexa-decanoyl-ACP <=> 14-methyl-trans-hexa-dec-2-enoyl-ACP + H2O in the cytosol. 14-methyl-3-hydroxy-hexa-decanoyl-ACP hydro-lyase (EC 4.2.1.0), encoded by MBI5811887.1 or MBI5811682.1.
- NADH + H+ + 14-methyl-trans-hexa-dec-2-enoyl-ACP => 14-methyl-hexa-decanoyl-ACP + NAD in the cytosol. 14-methyl-trans-hexa-dec-2-enoyl-ACP:NAD+ oxidoreductase (A-specific) (EC 1.3.1.0), encoded by MBI5812719.1.
- Aminoacetaldehyde + H2O + NAD => NADH + Glycine + 2 H+ in the cytosol. aldehyde dehydrogenase (aminoacetaldehyde, NAD), encoded by MBI5813040.1.
- Ala-Leu + H2O => L-Alanine + L-Leucine in the cytosol. aminopeptidase (EC 3.4.13.18), encoded by MBI5813464.1 or MBI5813494.1 or MBI5811699.1.
- 15-methyl-3-hydroxy-hexa-decanoyl-ACP <=> H2O + 15-methyl-trans-hexa-dec-2-enoyl-ACP in the cytosol. 15-methyl-3-hydroxy-hexa-decanoyl-ACP hydro-lyase (EC 4.2.1.0), encoded by MBI5811887.1 or MBI5811682.1.
- 15-methyl-trans-hexa-dec-2-enoyl-ACP + NADH + H+ => 15-methyl-hexa-decanoyl-ACP + NAD in the cytosol. 15-methyl-trans-hexa-dec-2-enoyl-ACP:NAD+ oxidoreductase (A-specific) (EC 1.3.1.0), encoded by MBI5812719.1.
- fa12 + ATP + CoA => fa12coa + PPi + AMP in the cytosol. FACOAL170(anteiso) (EC 6.2.1.3), encoded by MBI5812390.1 or MBI5812658.1 or MBI5811992.1 or MBI5812617.1 or MBI5812110.1.
- => Protein biosynthesis in the cytosol. Protein biosynthesis, encoded by MBI5811970.1 or MBI5812988.1 or MBI5811570.1 or MBI5811577.1 or (MBI5813515.1 and MBI5811917.1 and MBI5811629.1 and MBI5812760.1 and MBI5811443.1 and MBI5811576.1 and MBI5812880.1 and MBI5813254.1 and MBI5812895.1 and MBI5812893.1 and MBI5812984.1 and MBI5812890.1 and MBI5811283.1 and MBI5812319.1 and MBI5812901.1 and MBI5812994.1 and (MBI5813005.1 or MBI5813508.1) and MBI5812884.1 and MBI5813118.1 and MBI5811284.1 and MBI5812881.1 and MBI5812876.1 and MBI5813208.1 and MBI5812993.1 and MBI5812877.1 and MBI5813110.1 and MBI5812285.1 and MBI5811114.1 and MBI5812887.1 and MBI5813429.1 and MBI5812392.1 and MBI5812761.1 and MBI5811980.1 and MBI5812879.1 and MBI5811617.1 and MBI5812889.1 and MBI5813495.1 and MBI5812896.1 and MBI5811947.1 and MBI5812878.1 and MBI5811860.1 and MBI5811567.1 and MBI5812492.1 and MBI5812883.1 and MBI5812637.1 and MBI5812287.1 and MBI5812886.1 and MBI5811951.1 and MBI5811571.1 and MBI5812892.1 and MBI5813500.1 and MBI5812891.1 and MBI5812758.1 and MBI5812900.1 and MBI5812873.1 and (MBI5813818.1 or MBI5812854.1) and MBI5811438.1 and MBI5812894.1 and MBI5812905.1 and MBI5812903.1 and MBI5811804.1 and MBI5811094.1 and MBI5812872.1 and MBI5813819.1 and MBI5812902.1 and MBI5812882.1 and MBI5812885.1 and MBI5813253.1 and MBI5812888.1).
- GDP-L-rhamnose + NADP <=> GDP-4-oxo-L-rhamnose + NADPH + H+ in the cytosol. dTDP-6-deoxy-L-mannose:NADP+ 4-oxidoreductase (EC 1.1.1.133), encoded by MBI5811382.1.
- 1,2-Diisohexadecanoyl-sn-glycerol + ATP => ADP + 1,2-diisohexadecanoyl-sn-glycerol 3-phosphate in the cytosol. isohexadecanoyl-Diacylglycerol kinase (EC 2.7.1.107), encoded by MBI5811909.1.
- 1,2-diisohexadecanoyl-sn-glycerol 3-phosphate + CTP => CDP-1,2-diisohexadecanoylglycerol + PPi + H+ in the cytosol. isohexadecanoyl-phosphatidate cytidylyltransferase (EC 2.7.7.41), encoded by MBI5812980.1.
- 2 Citrate [extracellular space] + fe3 [extracellular space] + H2O [cytosol] + ATP [cytosol] => 2 Citrate [cytosol] + fe3 [cytosol] + ADP [cytosol] + Phosphate [cytosol] + H+ [cytosol]. iron (III) dicitrate transport via ABC system, encoded by MBI5813835.1.
- 1,2-Diacyl-sn-glycerol dioctadecanoyl + ATP => ADP + 1,2-dioctadecanoyl-sn-glycerol 3-phosphate in the cytosol. diacylglycerol kinase (n-C18:0) (EC 2.7.1.107), encoded by MBI5811909.1.
- 1,2-dioctadecanoyl-sn-glycerol 3-phosphate + CTP => CDP-1,2-dioctadecanoylglycerol + PPi + H+ in the cytosol. CDP-diacylglycerol synthetase (n-C18:0) (EC 2.7.7.41), encoded by MBI5812980.1.
- ATP + CoA + hexadecenoate => Hexadecenoyl-CoA + PPi + AMP in the cytosol. fatty-acid--CoA ligase (hexadecenoate), peroxisomal, encoded by MBI5812390.1 or MBI5812658.1 or MBI5811992.1 or MBI5812617.1 or MBI5812110.1.
- H2O + 1,3-Bisphospho-D-glycerate => Phosphate + H+ + 3-Phosphoglycerate in the cytosol. 3-Phospho-D-glyceroyl phosphate phosphohydrolase (EC 3.6.1.7), encoded by MBI5811931.1 or MBI5813582.1.
- D-Fructose + ATP => ADP + H+ + D-fructose-6-phosphate in the cytosol. ATP:D-fructose 6-phosphotransferase (EC 2.7.1.1, 2.7.1.4), encoded by MBI5813048.1.
- D-mannose-6-phosphate <=> D-fructose-6-phosphate in the cytosol. D-mannose-6-phosphate aldose-ketose-isomerase (EC 5.3.1.8), encoded by MBI5811384.1 or MBI5812262.1.
- Octadecenoyl-ACP + 1-octadec-11-enoyl-sn-glycerol 3-phosphate + H+ => ACP + 1,2-dioctadec-11-enoyl-sn-glycerol 3-phosphate in the cytosol. 1-octadec-7-enoyl-sn-glycerol 3-phosphate O-acyltransferase (n-C18:1) (EC 2.3.1.51), encoded by MBI5813766.1.
- 1,2-Diisoheptadecanoyl-sn-glycerol + ATP <=> 1,2-diisoheptadecanoyl-sn-glycerol 3-phosphate + ADP in the cytosol. isoheptadecanoyl-Diacylglycerol kinase (EC 2.7.1.107), encoded by MBI5811909.1.
- CTP + 1,2-diisoheptadecanoyl-sn-glycerol 3-phosphate => CDP-1,2-diisoheptadecanoylglycerol + PPi + H+ in the cytosol. isoheptadecanoyl-phosphatidate cytidylyltransferase (EC 2.7.7.41), encoded by MBI5812980.1.
- R-3-Hydroxyoctadecanoyl-acyl-carrierprotein- <=> trans-octadec-2-enoyl-[acyl-carrier protein] + H2O in the cytosol. 3-hydroxyacyl-[acyl-carrier-protein] dehydratase (n-C18:0) (EC 4.2.1.61), encoded by MBI5811887.1 or MBI5811682.1.
- NADH + H+ + trans-octadec-2-enoyl-[acyl-carrier protein] <=> Octadecanoyl-ACP + NAD in the cytosol. enoyl-[acyl-carrier-protein] reductase (NADH) (n-C18:0) (EC 1.3.1.9), encoded by MBI5812719.1.
- 10-methyl-3-hydroxy-dodecanoyl-ACP <=> 10-methyl-trans-dodec-2-enoyl-ACP + H2O in the cytosol. 10-methyl-3-hydroxy-dodecanoyl-ACP hydro-lyase (EC 4.2.1.0), encoded by MBI5811887.1 or MBI5811682.1.
- NADH + H+ + 10-methyl-trans-dodec-2-enoyl-ACP => 10-methyl-dodecanoyl-ACP + NAD in the cytosol. 10-methyl-trans-dodec-2-enoyl-ACP:NAD+ oxidoreductase (A-specific) (EC 1.3.1.0), encoded by MBI5812719.1.
- hexadecanoyl-acp + Malonyl-acyl-carrierprotein- => CO2 + ACP + 3-Oxooctodecanoyl-ACP in the cytosol. 3-Oxooctodecanoyl-ACP:malonyl-[acyl-carrier-protein] C-acyltransferase (decarboxylating) (EC 2.3.1.0), encoded by MBI5813124.1 or MBI5812616.1.
- 3-Oxooctodecanoyl-ACP + NADPH + H+ <=> 3-Hydroxyoctodecanoyl-ACP + NADP in the cytosol. 3-Hydroxyoctodecanoyl-ACP:NADP+ oxidoreductase (EC 1.1.1.0), encoded by MBI5813121.1.
- 3-Hydroxyoctodecanoyl-ACP <=> trans-Octodec-2-enoyl-ACP + H2O in the cytosol. trans-Octodec-2-enoyl-ACP hydro-lyase (EC 4.2.1.0), encoded by MBI5811887.1 or MBI5811682.1.
- Isopentadecanoyllipoteichoic acid (n=24), linked, unsubstituted + 24 UDP-N-acetylglucosamine <=> Isopentadecanoyllipoteichoic acid (n=24), linked, N-acetyl-D-glucosamine + 24 UDP in the cytosol. isopentadecanoyl-lipoteichoic acid synthesis (n=24), linked, N-acetylglucosamine substituted (EC 2.7.8.-), encoded by MBI5811747.1.
- 1,2-Dianteisopentadecanoyl-sn-glycerol + ATP <=> ADP + 1,2-dianteisopentadecanoyl-sn-glycerol 3-phosphate in the cytosol. anteisopentadecanoyl-Diacylglycerol kinase (EC 2.7.1.107), encoded by MBI5811909.1.
- 1,2-dianteisopentadecanoyl-sn-glycerol 3-phosphate + CTP => CDP-1,2-dianteisopentadecanoylglycerol + PPi + H+ in the cytosol. anteisopentadecanoyl-phosphatidate cytidylyltransferase (EC 2.7.7.41), encoded by MBI5812980.1.
- fa1 + ATP + CoA => fa1coa + PPi + AMP in the cytosol. FACOAL140(ISO) (EC 6.2.1.3), encoded by MBI5812390.1 or MBI5812658.1 or MBI5811992.1 or MBI5812617.1 or MBI5812110.1.
- 9-methyl-trans-dec-2-enoyl-ACP + NADH + H+ => 9-methyl-decanoyl-ACP + NAD in the cytosol. 9-methyl-trans-dec-2-enoyl-ACP:NAD+ oxidoreductase (A-specific) (EC 1.3.1.0), encoded by MBI5812719.1.
- 4-methyl-trans-pent-2-enoyl-ACP + NADH + H+ => 4-methyl-pentanoyl-ACP + NAD in the cytosol. 4-methyl-trans-pent-2-enoyl-ACP:NAD+ oxidoreductase (A-specific) (EC 1.3.1.0), encoded by MBI5812719.1.
- 12-methyl-trans-tridec-2-enoyl-ACP + NADH + H+ => 12-methyl-tridecanoyl-ACP + NAD in the cytosol. 12-methyl-trans-tridec-2-enoyl-ACP:NAD+ oxidoreductase (A-specific) (EC 1.3.1.0), encoded by MBI5812719.1.
- 4a-Hydroxytetrahydrobiopterin <=> Dihydrobiopterin + H2O in the cytosol. 4a-hydroxytetrahydrobiopterin hydro-lyase (EC 4.2.1.96), encoded by MBI5812992.1.
- fa11 + ATP + CoA => fa11coa + PPi + AMP in the cytosol. FACOAL170(ISO) (EC 6.2.1.3), encoded by MBI5812390.1 or MBI5812658.1 or MBI5811992.1 or MBI5812617.1 or MBI5812110.1.
- 4-methyl-3-hydroxy-hexanoyl-ACP <=> 4-methyl-trans-hex-2-enoyl-ACP + H2O in the cytosol. 4-methyl-3-hydroxy-hexanoyl-ACP hydro-lyase (EC 4.2.1.0), encoded by MBI5811887.1 or MBI5811682.1.
- NADH + H+ + 4-methyl-trans-hex-2-enoyl-ACP => 4-methyl-hexanoyl-ACP + NAD in the cytosol. 4-methyl-trans-hex-2-enoyl-ACP:NAD+ oxidoreductase (A-specific) (EC 1.3.1.0), encoded by MBI5812719.1.
- Stearoyllipoteichoic acid (n=24), linked, unsubstituted + 24 UDP-N-acetylglucosamine <=> Stearoyllipoteichoic acid (n=24), linked, N-acetyl-D-glucosamine + 24 UDP in the cytosol. stearoyl-lipoteichoic acid synthesis (n=24), linked, N-acetylglucosamine substituted (EC 2.7.8.-), encoded by MBI5811747.1.
- fa3 + ATP + CoA => fa3coa + PPi + AMP in the cytosol. FACOAL150(ISO) (EC 6.2.1.3), encoded by MBI5812390.1 or MBI5812658.1 or MBI5811992.1 or MBI5812617.1 or MBI5812110.1.
- 3-Hydroxyisobutyrate + NAD <=> 3-Oxo-2-methylpropanoate + NADH + H+ in the cytosol. 3-Hydroxy-2-methylpropanoate:NAD+ oxidoreductase (EC 1.1.1.31), encoded by MBI5812609.1.
- NAD + Dihydrolipoamide <=> NADH + H+ + Lipoamide in the cytosol. Dihydrolipoamide:NAD+ oxidoreductase (EC 1.8.1.4), encoded by MBI5812557.1 or MBI5811346.1.
- Isohexadecanoyllipoteichoic acid (n=24), linked, unsubstituted + 24 UDP-N-acetylglucosamine <=> Isohexadecanoyllipoteichoic acid (n=24), linked, N-acetyl-D-glucosamine + 24 UDP in the cytosol. isohexadecanoyl-lipoteichoic acid synthesis (n=24), linked, N-acetylglucosamine substituted (EC 2.7.8.-), encoded by MBI5811747.1.
- 1,2-Diacyl-sn-glycerol didodecanoyl + ATP => ADP + 1,2-didodecanoyl-sn-glycerol 3-phosphate in the cytosol. diacylglycerol kinase (n-C12:0) (EC 2.7.1.107), encoded by MBI5811909.1.
- 1,2-didodecanoyl-sn-glycerol 3-phosphate + CTP => CDP-1,2-didodecanoylglycerol + PPi + H+ in the cytosol. CDP-diacylglycerol synthetase (n-C12:0) (EC 2.7.7.41), encoded by MBI5812980.1.
- 8-methyl-trans-non-2-enoyl-ACP + NADH + H+ => 8-methyl-nonanoyl-ACP + NAD in the cytosol. 8-methyl-trans-non-2-enoyl-ACP:NAD+ oxidoreductase (A-specific) (EC 1.3.1.0), encoded by MBI5812719.1.
- ATP + NH3 + Undecaprenyl-diphospho-N-acetylmuramoyl--N-acetylglucosamine-L-ala-D-glu-meso-2-6-diaminopimeloyl-D-ala-D-ala => Undecaprenyl-diphospho-N-acetylmuramoyl-(N-acetylglucosamine)-L-alanyl-D-glutaminyl-meso-2,6-diaminopimeloyl-D-alanyl-D-alanine + ADP + Phosphate + H+ in the cytosol. Undecaprenyl-diphospho-N-acetylmuramoyl-(N-acetylglucosamine)- (EC 6.3.1.2), encoded by MBI5812960.1.
- (R)-3-hydroxy-cis-myristol-7-eoyl-[acyl-carrier protein] <=> trans-3-cis-7-myristoleoyl-[acyl-carrier protein] + H2O in the cytosol. 3-hydroxyacyl-[acyl-carrier-protein] dehydratase (n-C14:1) (EC 4.2.1.61), encoded by MBI5811887.1 or MBI5811682.1.
- H2O2 + trdrd => 2 H2O + trdox in the cytosol. hydrogen peroxide reductase (thioredoxin) (EC 1.11.1.-), encoded by MBI5811631.1.
- Myristoyllipoteichoic acid (n=24), linked, unsubstituted + 24 UDP-N-acetylglucosamine <=> Myristoyllipoteichoic acid (n=24), linked, N-acetyl-D-glucosamine + 24 UDP in the cytosol. myristoyl-lipoteichoic acid synthesis (n=24), linked, N-acetylglucosamine substituted (EC 2.7.8.-), encoded by MBI5811747.1.
- Cystathionine + H2O => NH3 + Pyruvate + Homocysteine in the cytosol. Cystathionine L-homocysteine-lyase (deaminating) (EC 4.4.1.8), encoded by MBI5813938.1.
- H2O + ATP + CO2 + Pyruvate => ADP + Phosphate + Oxaloacetate + 2 H+ in the cytosol. pyruvate carboxylase, no gene assigned.
- H2O + NAD + AIR <=> NADH + 2 Formate + 4 H+ + 4-Amino-5-phosphomethyl-2-methylpyrimidine in the cytosol. 4-amino-2-methyl-5-phosphomethylpyrimidine synthetase, encoded by MBI5811130.1.
- 1,2-Diisotetradecanoyl-sn-glycerol + ATP <=> ADP + 1,2-diisotetradecanoyl-sn-glycerol 3-phosphate in the cytosol. isotetradecanoyl-Diacylglycerol kinase (EC 2.7.1.107), encoded by MBI5811909.1.
- 1,2-diisotetradecanoyl-sn-glycerol 3-phosphate + CTP => CDP-1,2-diisotetradecanoylglycerol + PPi + H+ in the cytosol. isotetradecanoyl-phosphatidate cytidylyltransferase (EC 2.7.7.41), encoded by MBI5812980.1.
- trans-Aconitate + S-Adenosyl-L-methionine <=> (E)-3-(Methoxycarbonyl)pent-2-enedioate + S-Adenosyl-homocysteine in the cytosol. S-adenosyl-L-methionine:(E)-prop-1-ene-1,2,3-tricarboxylate 2'-O-methyltransferase (EC 2.1.1.144), encoded by MBI5811551.1.
- Isotetradecanoyllipoteichoic acid (n=24), linked, unsubstituted + 24 UDP-N-acetylglucosamine <=> Isotetradecanoyllipoteichoic acid (n=24), linked, N-acetyl-D-glucosamine + 24 UDP in the cytosol. isotetradecanoyl-lipoteichoic acid synthesis (n=24), linked, N-acetylglucosamine substituted (EC 2.7.8.-), encoded by MBI5811747.1.
- octadecenoate + ATP + CoA => Octadecenoyl-CoA + PPi + AMP in the cytosol. fatty-acid--CoA ligase (octadecenoate), encoded by MBI5812390.1 or MBI5812658.1 or MBI5811992.1 or MBI5812617.1 or MBI5812110.1.
- H2O + TTP => PPi + 2 H+ + dTMP in the cytosol. Nucleoside triphosphate pyrophosphorylase (dttp) (EC 3.6.1.-), encoded by MBI5812776.1.
- 1,2-Diacyl-sn-glycerol ditetradecanoyl + ATP => ADP + 1,2-ditetradecanoyl-sn-glycerol 3-phosphate in the cytosol. diacylglycerol kinase (n-C14:0) (EC 2.7.1.107), encoded by MBI5811909.1.
- 2-Oxobutyrate + 2-Hydroxyethyl-ThPP <=> TPP + 2-Aceto-2-hydroxybutanoate in the cytosol. (S)-2-Aceto-2-hydroxybutanoate pyruvate-lyase (carboxylating) (EC 2.2.1.6), encoded by MBI5813235.1 and MBI5813236.1.
- 1,2-Diacyl-sn-glycerol dihexadec-9-enoyl + ATP => ADP + 1,2-dihexadec-9-enoyl-sn-glycerol 3-phosphate in the cytosol. diacylglycerol kinase (n-C16:1) (EC 2.7.1.107), encoded by MBI5811909.1.
- 1,2-dihexadec-9-enoyl-sn-glycerol 3-phosphate + CTP => CDP-1,2-dihexadec-9-enoylglycerol + PPi + H+ in the cytosol. CDP-diacylglycerol synthetase (n-C16:1) (EC 2.7.7.41), encoded by MBI5812980.1.
- Reduced-Flavoproteins + 2 Cbi(II) + 2 ATP <=> Oxidized-Flavoproteins + 3 H+ + 2 Triphosphate + 2 Adenosyl cobinamide in the cytosol. rxn42230_c0 (EC 2.5.1.17), encoded by MBI5812545.1.
- AMP + Triphosphate <=> ADP + PPi in the cytosol. adenylate kinase (Inorganic triphosphate), encoded by MBI5812898.1.
- H2O + 5-Hydroxyisourate => CO2 + H+ + (R)-Allantoin in the cytosol. rxn04132, no gene assigned.
- H2O + 5-Hydroxyisourate => CO2 + H+ + Allantoin in the cytosol. rxn04133, no gene assigned.
- Allantoin + H2O <=> Allantoate in the cytosol. Allantoin amidohydrolase (EC 3.5.2.5), encoded by MBI5811399.1.
- Enterobactin + fe3 => Fe-enterochlin in the extracellular space. enterobactin Fe(III) binding (spontaneous), no gene assigned.
- all-trans-Heptaprenyl diphosphate + Isopentenyldiphosphate => Farnesylfarnesylgeraniol + PPi + H+ in the cytosol. rxn12008 (EC 2.5.1.-), no gene assigned.
- Succinylbenzoyl-CoA => CoA + 1-4-Dihydroxy-2-naphthoate in the cytosol. O-Succinylbenzoyl-CoA 1,4-dihydroxy-2-naphthoate-lyase (EC 4.1.3.36), no gene assigned.
- heptosyl-heptosyl-kdo2-lipidA + ATP => phospho-heptosyl-heptosyl-kdo2-lipidA + ADP + 4 H+ in the cytosol. LPS heptose kinase I (LPS core synthesis), no gene assigned.
- ADP-L-glycero-D-manno-heptose + phospho-heptosyl-heptosyl-kdo2-lipidA => ADP + heptosyl-phospho-heptosyl-heptosyl-kdo2-lipidA in the cytosol. heptosyltransferase III (LPS core synthesis), no gene assigned.
- heptosyl-phospho-heptosyl-heptosyl-kdo2-lipidA + ATP => phospho-heptosyl-phospho-heptosyl-heptosyl-kdo2-lipidA + ADP + H+ in the cytosol. LPS heptose kinase II (LPS core synthesis), no gene assigned.
- CMP-KDO + phospho-heptosyl-phospho-heptosyl-heptosyl-kdo2-lipidA => CMP + H+ + kdo-phospho-heptosyl-phospho-heptosyl-heptosyl-kdo2-lipidA in the cytosol. 3-deoxy-D-manno-octulosonic acid transferase III (LPS core biosynthesis), no gene assigned.
- kdo-phospho-heptosyl-phospho-heptosyl-heptosyl-kdo2-lipidA + 4 H+ + dTDP-rhamnose => inner core oligosaccharide lipid A + dTDP in the cytosol. rhamnosyltransferase I (LPS core biosynthesis), no gene assigned.
- UDP-glucose + inner core oligosaccharide lipid A => UDP + 4 H+ + glucosyl-inner core oligosaccharide lipid A in the cytosol. glucosyltransferase I (LPS core synthesis), no gene assigned.
- glucosyl-inner core oligosaccharide lipid A + UDP-glucose => galactosyl-glucosyl-inner core oligosaccharide lipid A + UDP in the cytosol. galactosyltransferase I (LPS core synthesis), no gene assigned.
- UDP-glucose + galactosyl-glucosyl-inner core oligosaccharide lipid A => UDP + glucosyl-galactosyl-glucosyl-inner core oligosaccharide lipid A in the cytosol. glucosyltransferase II (LPS core synthesis), no gene assigned.
- glucosyl-galactosyl-glucosyl-inner core oligosaccharide lipid A + UDP-glucose => UDP + glucosyl-glucosyl-galactosyl-glucosyl-inner core oligosaccharide lipid A in the cytosol. glucosyltransferase III (LPS core synthesis), no gene assigned.
- glucosyl-glucosyl-galactosyl-glucosyl-inner core oligosaccharide lipid A + ADP-L-glycero-D-manno-heptose => ADP + core oligosaccharide lipid A in the cytosol. heptosyltransferase IV (LPS core synthesis), no gene assigned.
- H2O + Adenosine 3-5-bisphosphate => Phosphate + AMP in the cytosol. Adenosine 3',5'-bisphosphate 3'-phosphohydrolase (EC 3.1.3.7), no gene assigned.
- NADPH + H+ + 3-oxodecanoyl-acp => NADP + 3-hydroxydecanoyl-acp in the cytosol. 3-oxoacyl-[acyl-carrier-protein] reductase, no gene assigned.
- 3-hydroxydecanoyl-acp => H2O + (2E)-Decenoyl-[acp] in the cytosol. 3-hydroxyacyl-[acyl-carrier-protein] dehydrase, no gene assigned.
- H2O + AIR => 2 Formate + 4 H+ + 4-Amino-5-phosphomethyl-2-methylpyrimidine in the cytosol. 4-amino-2-methyl-5-phosphomethylpyrimidine synthetase, no gene assigned.
- NADP + Chlorophyll b => NADPH + O2 + 7(1)-Hydroxychlorophyll a in the cytosol. RXN-7678, no gene assigned.
- H2CO3 + Holo-[carboxylase] + ATP => Carboxybiotin-carboxyl-carrier protein + ADP + Phosphate + H+ in the cytosol. biotin-carboxyl-carrier-protein:carbon-dioxide ligase (ADP-forming) (EC 6.3.4.14), encoded by MBI5813486.1 and MBI5813487.1.
- Acetyl-CoA + Carboxybiotin-carboxyl-carrier protein => Malonyl-CoA + Holo-[carboxylase] in the cytosol. Acetyl-CoA:carbon-dioxide ligase (ADP-forming) (EC 6.4.1.2), encoded by (MBI5813680.1 or MBI5813567.1 or MBI5813946.1) and (MBI5813679.1 or MBI5813567.1 or MBI5813946.1).